valine biosynthesis in an organism or community that the file does not name
Subsystem of SiFBA (taritkonuntakiet/dphil-fba-models), a genome-scale metabolic model of an organism or community that the file does not name. It holds 3 reactions and 11 genes.

- H+ + 2 Pyruvate => 2-ACETO-LACTATE + CARBON-DIOXIDE in the plastid. ACETOLACTSYN-RXN:Acetolactate synthase (EC 2.2.1.6), encoded by (SOLYC07G061940.2) or (SOLYC06G059880.2) or (SOLYC12G019300.1) or (SOLYC03G044330.1) or (SOLYC11G008780.1) or (SOLYC12G019310.1).
- NADPH + 2-ACETO-LACTATE + H+ => NADP + DIOH_ISOVALERATE in the plastid. ACETOLACTREDUCTOISOM-RXN:Ketol-acid reductoisomerase (EC 1.1.1.86), encoded by (SOLYC07G053280.2) or (SOLYC12G010840.1).
- DIOH_ISOVALERATE => H2O + 2-KETO-ISOVALERATE in the plastid. DIHYDROXYISOVALDEHYDRAT-RXN:Dihydroxy-acid dehydratase (EC 4.2.1.9), encoded by (SOLYC00G024150.2) or (SOLYC05G053540.2) or (SOLYC12G043020.1).